One subsystem of ARA (lmarmiesse/TIMViz), a genome-scale metabolic model of Arabidopsis thaliana: 7 reactions and 15 genes.

reaction | equation | compartment | EC | gene rule | PMID
RXN-6524 | H+ + oxygen + 2-oxoglutarate + GA44 (open lactone form) -> succinate + H2O + GA38 + CO2 | cytosol | - | GA3OX1 [AT1G15550] | -
RXN1F-101 | oxygen + 2-oxoglutarate + GA19 -> H+ + succinate + GA17 + CO2 | cytosol | - | - | -
RXN1F-143 | 2 H+ + oxygen + gibberellin A12 -> H2O + GA53 | cytosol | - | - | -
RXN1F-167 | oxygen + 2-oxoglutarate + GA53 -> succinate + GA44 (open lactone form) + CO2 | cytosol | - | AT4G23340 or GQT-1405 or AT3G19010 or GA20OX2 [AT5G51810] or GA20OX1 [AT4G25420] or GA20OX3 [AT5G07200] | -
RXN1F-168 | oxygen + 2-oxoglutarate + GA44 (open lactone form) -> H2O + succinate + GA19 + CO2 | cytosol | 1.14.11.12 | AT3G19010 or AT4G23340 or GQT-1405 or GA20OX1 [AT4G25420] or GA20OX3 [AT5G07200] | -
RXN1F-169 | oxygen + 2-oxoglutarate + GA19 -> H+ + succinate + gibberellin A20 + 2 CO2 | cytosol | - | AT4G23340 or GQT-1405 or AT3G19010 or GA20OX3 [AT5G07200] or GA20OX1 [AT4G25420] | -
RXN1F-170 | oxygen + 2-oxoglutarate + gibberellin A20 -> succinate + gibberellin A1 + CO2 | cytosol | 1.14.11.15 | GA3OX3 [AT4G21690] or AT5G51310 or AT1G35190 or AT1G14130 or AT1G14120 or GQT-2060 or GA3OX1 [AT1G15550] or GA3OX4 [AT1G80330] or GA3OX2 [AT1G80340] | -

Genes: GA3OX1, AT4G23340, GQT-1405, AT3G19010, GA20OX2, GA20OX1, GA20OX3, GA3OX3, AT5G51310, AT1G35190, AT1G14130, AT1G14120, GQT-2060, GA3OX4, GA3OX2

Subsystem: gibberellin biosynthesis III (early C-13 hydroxylation)